A KEGG organism pathway
Organism: Methanothermobacter sp. CaT2 (Prokaryotes > Archaea > Methanobacteriota > Methanothermobacter)
Genes are placed on KEGG's reference pathway by orthology. The organism may not use every step.

Reactions:
* 2-Hydroxymuconate <=> gamma-Oxalocrotonate (R03966, EC 5.3.2.6). Catalysed by 4-oxalocrotonate tautomerase: MTCT_1464.
* 2-Carboxy-2,5-dihydro-5-oxofuran-2-acetate <=> 2-Oxo-2,3-dihydrofuran-5-acetate. 2-Carboxy-2,5-dihydro-5-oxofuran-2-acetate <=> 2-Oxo-2,3-dihydrofuran-5-acetate + CO2 (R03470, EC 4.1.1.44). Catalysed by 4-carboxymuconolactone decarboxylase: MTCT_0196.
* Acetoacetyl-CoA => Acetyl-CoA. 2 Acetyl-CoA <=> CoA + Acetoacetyl-CoA (R00238, EC 2.3.1.9). Catalysed by acetyl-CoA C-acetyltransferase: MTCT_0709.

This pathway is Benzoate degradation - Methanothermobacter sp. CaT2.
KEGG pathway metc00362
Class: Metabolism > Xenobiotics biodegradation and metabolism
